De Novo Triacylglycerol Biosynthesis TG(14:1(9Z)/20:0/20:4(5Z,8Z,11Z,14Z)) (SMP0020729, PW021604)

Organism: Homo sapiens
Category: Metabolic

Summary
A triglyceride (TG, triacylglycerol, TAG, or triacylglyceride) is an ester derived from glycerol and three fatty acids. Triglycerides are the main constituents of body fat in humans and other animals, as well as vegetable fat. They are also present in the blood to enable the bidirectional transference of adipose fat and blood glucose from the liver, and are a major component of human skin oils. (Wikipedia) De novo biosynthesis of triglycerides is also known as the phosphatidic acid pathway, and it is mainly associated with the liver and adipose tissue. All membrane-localized enzymes are coloured dark green in the image. First, dihydroxyacetone phosphate (or glycerone phosphate) from glycolysis is used by the cytosolic enzyme glycerol-3-phosphate dehydrogenase [NAD(+)] to synthesize sn-glycerol 3-phosphate. Second, the mitochondrial outer membrane enzyme glycerol-3-phosphate acyltransferase esterifies an acyl-group to the sn-1 position of sn-glycerol 3-phosphate to form 1-acyl-sn-glycerol 3-phosphate (lysophosphatidic acid or LPA). The next three steps are localized to the endoplasmic reticulum membrane. The enzyme 1-acyl-sn-glycerol-3-phosphate acyltransferase converts LPA into phosphatidic acid (1,2-diacyl-sn-glycerol 3-phosphate) by esterifying an acyl-group to the sn-2 position of the glycerol backbone. Next, magnesium-dependent phosphatidate phosphatase catalyzes the conversion of phosphatidic acid into diacylglycerol. Last, the enzyme diacylglycerol O-acyltransferase synthesizes triacylglycerol from diacylglycerol and a fatty acyl-CoA.

Proteins
Glycerol-3-phosphate acyltransferase 1, mitochondrial (GPAM, Q9HCL2); Glycerol-3-phosphate dehydrogenase [NAD(+)], cytoplasmic (GPD1, P21695); 1-acyl-sn-glycerol-3-phosphate acyltransferase alpha (AGPAT1, Q99943); Diacylglycerol O-acyltransferase 1 (DGAT1, O75907); Phosphatidate phosphatase LPIN1 (LPIN1, Q14693)

Metabolites
Arachidonyl-CoA; Coenzyme A; DG(14:1(9Z)/20:0/0:0); Dihydroxyacetone phosphate; Eicosanoyl-CoA; Glycerol 3-phosphate; Hydrogen Ion; LPA(14:1(9Z)/0:0); Myristoleoyl-CoA; NAD; NADH; PA(14:1(9Z)/20:0); Phosphate; TG(14:1(9Z)/20:0/20:4(5Z,8Z,11Z,14Z)); Water

Reactions
1. NADH + Dihydroxyacetone phosphate + Hydrogen Ion => NAD + Glycerol 3-phosphate; catalysed by Glycerol-3-phosphate dehydrogenase [NAD(+)], cytoplasmic (GPD1)
2. Myristoleoyl-CoA + Glycerol 3-phosphate => Coenzyme A + LPA(14:1(9Z)/0:0); catalysed by Glycerol-3-phosphate acyltransferase 1, mitochondrial (GPAM)
3. Eicosanoyl-CoA + LPA(14:1(9Z)/0:0) => Coenzyme A + PA(14:1(9Z)/20:0); catalysed by 1-acyl-sn-glycerol-3-phosphate acyltransferase alpha (AGPAT1)
4. PA(14:1(9Z)/20:0) + Water => DG(14:1(9Z)/20:0/0:0) + Phosphate; catalysed by Phosphatidate phosphatase LPIN1 (LPIN1)
5. DG(14:1(9Z)/20:0/0:0) + Arachidonyl-CoA => Coenzyme A + TG(14:1(9Z)/20:0/20:4(5Z,8Z,11Z,14Z)); catalysed by Diacylglycerol O-acyltransferase 1 (DGAT1)

Linked pathways
Glycolysis via Dihydroxyacetone phosphate

References
PMID 18238778, PMID 21873652, PMID 16214399, PMID 8944226, PMID 24549054, PMID 7772607, PMID 14702039, PMID 17974005